553174.6 (emmamglass/Bacterial_Pathogens_GENRE_Database): Cysteine and methionine metabolism
Organism: Prevotella melaninogenica ATCC 25845
21 reactions and 23 genes.
The model file names no subsystems; reactions are grouped by the subsystem or pathway that their identifiers have in BiGG, VMH, KEGG or MetaCyc, so a group may be only a fragment of its pathway.
The model names genes by KEGG entries, such as pmz:HMPREF0659_A5992. These are probably homologs, not this organism's own genes.

1. L-Cystine L-Cysteine-Lyase (Deaminating) (rxn01735_c), EC 4.4.1.1, 4.4.1.8
   L-Cystine + H2O ⇌ Thiocysteine + NH3 + Pyruvate  (cytosol)
   Genes: pmz:HMPREF0659_A5992

2. Beta-cystathionase (rxn30634_c), EC 4.4.1.8
   (2R)-2-azaniumyl-4-{[(2R)-2-azaniumyl-2-carboxylatoethyl]sulfanyl}butanoate + H2O → Homocysteine + NH3 + Pyruvate  (cytosol)
   Genes: pmz:HMPREF0659_A5992

3. 5-Methyltetrahydrofolate:L-homocysteine S-methyltransferase (rxn35345_c), EC 2.1.1.13
   5-Methyltetrahydrofolate + Homocysteine ⇌ L-Methionine + Tetrahydrofolate  (cytosol)
   Genes: pet:PEIBARAKI_5068 or pmz:HMPREF0659_A6783 or daa:AKL17_2636

4. L-methionine:oxidized-thioredoxin S-oxidoreductase (rxn06077_c), EC 1.8.4.13, 1.8.4.14
   H2O + L-Methionine + trdox ⇌ L-Methionine S-oxide + trdrd  (cytosol)
   Genes: pmz:HMPREF0659_A6040

5. 2-keto-4-methylthiobutyrate transamination (rxn32249_c), EC 2.6.1.5, 2.6.1.57
   4-methylthio 2-oxobutyrate + L-Glutamate ⇌ 2-Oxoglutarate + L-Methionine  (cytosol)
   Genes: mdv:C5Q96_00430

6. L-Cysteate:2-oxoglutarate aminotransferase (rxn33740_c), EC 2.6.1.1
   L-Cysteate + 2-Oxoglutarate ⇌ 3-Sulfopyruvate + L-Glutamate  (cytosol)
   Genes: pmz:HMPREF0659_A6793 or pmz:HMPREF0659_A5403

7. 3-Sulfino-L-Alanine:2-Oxoglutarate Aminotransferase (rxn33295_c), EC 2.6.1.1
   3-Sulfinoalanine + 2-Oxoglutarate ⇌ 3-Sulfinopyruvate + L-Glutamate  (cytosol)
   Genes: pmz:HMPREF0659_A6793 or pmz:HMPREF0659_A5403

8. CGT (rxn34671_c), EC 2.6.1.1, 2.6.1.3
   Mercaptopyruvate + L-Glutamate ⇌ 2-Oxoglutarate + L-Cysteine  (cytosol)
   Genes: pmz:HMPREF0659_A6793 or pmz:HMPREF0659_A5403

9. L-Cysteine Hydrogen-Sulfide-Lyase (Deaminating; Pyruvate-Forming) (rxn33352_c), EC 4.1.99.1, 4.4.1.1, 4.4.1.28
   L-Cysteine + H2O → H2S + NH3 + Pyruvate + H+  (cytosol)
   Genes: pmz:HMPREF0659_A5992 or mvu:Metvu_0638

10. O-Acetyl-L-Homoserine:Hydrogen Sulfide S-(3-Amino-3-Carboxypropyl)Transferase (rxn35281_c), EC 2.5.1.49, 4.2.99.10
   O-Acetyl-L-homoserine + H2S → Acetate + Homocysteine  (cytosol)
   Genes: pmz:HMPREF0659_A6353 or pmz:HMPREF0659_A5993

11. Cysteine Synthase (rxn32343_c), EC 2.5.1.47, 2.5.1.65
   H2S + O-Acetyl-L-serine → Acetate + L-Cysteine  (cytosol)
   Genes: pmz:HMPREF0659_A6111 or pfla:Pflav_073950

12. (R)-2-hydroxyacid:NAD+ oxidoreductase (rxn04934_c), EC 1.1.1.272, 1.1.1.337
   (2R)-3-Sulfolactate + NAD ⇌ NADH + H+ + 3-Sulfopyruvate  (cytosol)
   Genes: pmz:HMPREF0659_A5283

13. Methionine Adenosyltransferase (rxn28979_c), EC 2.5.1.6
   H2O + ATP + L-Methionine → Phosphate + PPi + S-Adenosyl-L-methionine + H+  (cytosol)
   Genes: pmz:HMPREF0659_A6331

14. DNA (cytosine-5-)-methyltransferase (rxn35283_c), EC 2.1.1.37
   DNA cytosine + S-Adenosyl-L-methionine ⇌ DNA 5-methylcytosine + S-Adenosyl-homocysteine + H+  (cytosol)
   Genes: dsw:QR90_05065 or pmz:HMPREF0659_A7336 or bbd:Belba_2688

15. S-Adenosyl-L-homocysteine homocysteinylribohydrolase (rxn00143_c), EC 3.2.2.9
   H2O + S-Adenosyl-homocysteine ⇌ S-Ribosylhomocysteine + Adenine  (cytosol)
   Genes: pfus:ADJ77_07765

16. 5'-methylthioadenosine nucleosidase (rxn30734_c), EC 3.2.2.16, 3.2.2.9
   5-Methylthioadenosine + H2O ⇌ 5-Methylthio-D-ribose + Adenine  (cytosol)
   Genes: pfus:ADJ77_07765

17. S-(5-deoxy-D-ribos-5-yl)-L-homocysteine homocysteine-lyase[(4S)-4,5-dihydroxypentan-2,3-dione-forming] (rxn14169_c), EC 4.4.1.21
   S-Ribosylhomocysteine → N-(3-Oxododecanoyl)homoserine lactone + Homocysteine  (cytosol)
   Genes: pmz:HMPREF0659_A7345

18. Serine Acetyltransferase (rxn27109_c), EC 2.3.1.30
   Acetyl-CoA + L-Serine ⇌ CoA + O-Acetyl-L-serine  (cytosol)
   Genes: pmz:HMPREF0659_A6749

19. Homoserine O-Succinyltransferase (rxn33981_c), EC 2.3.1.46
   L-Homoserine + Succinyl-CoA → O-Succinyl-L-homoserine + CoA  (cytosol)
   Genes: pmz:HMPREF0659_A6590

20. Acetyl-CoA:L-homoserine O-acetyltransferase (rxn01303_c), EC 2.3.1.31
   Acetyl-CoA + L-Homoserine → CoA + O-Acetyl-L-homoserine  (cytosol)
   Genes: pmz:HMPREF0659_A6590

21. L-Serine hydro-lyase (deaminating) (rxn00426_c), EC 4.3.1.17
   L-Serine ⇌ Dehydroalanine + H2O  (cytosol)
   Genes: pmz:HMPREF0659_A5807